beta-Lactam resistance - Exiguobacterium sp. Helios
KEGG pathway exh01501
Organism: Exiguobacterium sp. Helios (Prokaryotes > Bacteria > Bacilli > Exiguobacterium)
Derived from the reference map by orthology, which does not show that the pathway is active here.
Only part of this genome's gene assignments is listed here.
Class: Human Diseases > Drug resistance: antimicrobial

The beta-lactam antibiotics are the most widely used group of antibiotics, which exert their effect by interfering with the structural crosslinking of peptidoglycans in bacterial cell walls. Over the past decades, a rapid increase in the number of beta-lactam-resistant clinical isolates is observed. Bacterial resistance to beta-lactam antibiotics can be achieved by any of the following strategies: producing inactivating enzymes called beta-lactamases, altering the beta-lactam targets of penicillin-binding proteins (PBPs), reducing transport of beta-lactams into the periplasmic space via changes in porins, and using the mechanisms for exclusion of beta-lactams by way of efflux pumps. Resistance may result from intrinsic properties of organisms, through gene mutations, and through plasmid- and transposon-specified genes.

[Interactions and regulation (reference wiring, genes placed by orthology)]
- beta-Lactam antibiotics indirectly activates HNY42_14350 [oppA]/HNY42_12060 [oppF].

[Genes]
- HNY42_12060: ATP-binding cassette domain-containing protein [K10823]
- HNY42_14350: peptide ABC transporter substrate-binding protein [K15580]
